Lactobacillus kunkeei strain LAla (Tjmoutinho/Lactobacillus): Exchange and demand reactions
Organism: Apilactobacillus kunkeei
80 reactions.

Boundary reactions, extracellular, both ways: L-methionine R-oxide; Pb; Glycine; H+; L-alanylglycine; ala-L-Thr-L; ala-L-glu-L; Cd2+; H2O; L-Glutamate; Na+; Cu2+; Cys-Gly; GLCN; NH3; L-Arginine; Ornithine; Glycerol; Gly-Met; Phosphate; L-Methionine; ala-L-asp-L; Gly-Phe; D-Serine; L-Serine; D-Methionine; Butyro-betaine; Gly-Cys; XAN; Gly-Gln; D-Alanine; Mg; L-Lysine; BET; Gly-Tyr; fe3; Mn2+; ARSENOBETAINE; L-Methionine S-oxide; Hg2+; Ala-Leu; gly-asp-L; D-Ribose; HYXN; crotonobetaine; gly-pro-L; Gly-Leu; BIOT; O2; gly-glu-L; Ala-Gln; Uracil; met-L-ala-L; gly-asn-L; K+; Ala-His; Thiamin; CO2; Cl-; Zn2+; L-Tryptophan; Spermidine; Co2+; Ca2+; Folate; Riboflavin; 4-Hydroxybenzoate; L-Isoleucine; NADP; ocdca; Cobinamide; GMP; CoA; Sulfate; L-Valine; Heme; dGTP; Dextrin; Menaquinone 7.
Boundary reactions, cytosol, both ways: Biomass.